Carbohydrates in Bacillus subtilis subsp. subtilis str. 168 (part 6 of 6)
Subsystem of Model Exported from COBRA Toolbox (linnsandvik/Supplementary-data-Master-thesis), a genome-scale metabolic model of Bacillus subtilis subsp. subtilis str. 168. It holds 1742 reactions and 1146 genes.

- C11458 [extracellular] + C00001 [cytoplasm] + C00002 [cytoplasm] => C00009 [cytoplasm] + C00080 [cytoplasm] + C00008 [cytoplasm] + C11458 [cytoplasm]. Crotono-betaine ABC transport, encoded by opuAA and opuAB and opuAC.
- C11459 [extracellular] + C00001 [cytoplasm] + C00002 [cytoplasm] => C00009 [cytoplasm] + C00080 [cytoplasm] + C00008 [cytoplasm] + C11459 [cytoplasm]. Butyro-betaine ABC transport, encoded by opuAA and opuAB and opuAC.
- C11546 [extracellular] + C00001 [cytoplasm] + C00002 [cytoplasm] => C00009 [cytoplasm] + C00080 [cytoplasm] + C00008 [cytoplasm] + C11546 [cytoplasm]. 2-(beta-D-Glucosyl)-sn-glycerol ABC transport, encoded by (nupN and nupO and nupP and nupQ) or (msmE and msmF and msmG) or (frlP and frlM and frlN and frlO).
- C14819 [extracellular] + C00001 [cytoplasm] + C00002 [cytoplasm] => C00009 [cytoplasm] + C00080 [cytoplasm] + C00008 [cytoplasm] + C14819 [cytoplasm]. Fe3+-ABC transport (EC 3.6.3.30, 7.2.2.e), encoded by (pbtN and pbtO and pbtP and pbtQ) or (feuC and feuB and feuA).
- C00073 [extracellular] + C00001 [cytoplasm] + C00002 [cytoplasm] => C00009 [cytoplasm] + C00080 [cytoplasm] + C00008 [cytoplasm] + C00073 [cytoplasm]. L-Methionine ABC transport (EC 3.6.3.22), encoded by (metQ and metP and metN) or (yhcG and yhcH and yhcJ) or (ytrF and ytrE and ytrB).
- C00120 [extracellular] + C00001 [cytoplasm] + C00002 [cytoplasm] => C00009 [cytoplasm] + C00080 [cytoplasm] + C00008 [cytoplasm] + C00120 [cytoplasm]. Biotin ABC transporter, encoded by bioY or bioYB.
- C00097 [extracellular] + C00001 [cytoplasm] + C00002 [cytoplasm] => C00009 [cytoplasm] + C00080 [cytoplasm] + C00008 [cytoplasm] + C00097 [cytoplasm]. Cysteine uptake (EC 3.6.3.21), encoded by yxeO and yxeN and yxeM.
- C00491 [extracellular] + C00001 [cytoplasm] + C00002 [cytoplasm] => C00009 [cytoplasm] + C00080 [cytoplasm] + C00008 [cytoplasm] + C00491 [cytoplasm]. rxn05304, encoded by yxeO and yxeN and yxeM.
- C00001 [cytoplasm] => C00001 [extracellular]. H2Ot5, no gene assigned.
- C00001 + C00185 => 2 C00221 in the extracellular. beta-D-Glucoside glucohydrolase, encoded by bglH or bglC or gmuD.
- cpd11597 [extracellular] + C00001 [cytoplasm] + C00002 [cytoplasm] => C00009 [cytoplasm] + C00080 [cytoplasm] + C00008 [cytoplasm] + cpd11597 [cytoplasm]. arsenobetaine transport in via ABC system, encoded by opuAA and opuAB and opuAC.
- cpd11596 [extracellular] + C00001 [cytoplasm] + C00002 [cytoplasm] => C00009 [cytoplasm] + C00080 [cytoplasm] + C00008 [cytoplasm] + cpd11596 [cytoplasm]. butanesulfonate transport via ABC system, encoded by ssuB and ssuA and ssuC.
- C00007 + C01847 + cpd11596 => C00001 + C00061 + C11481 + C01412 in the cytoplasm. FMNH2-dependent monooxygenase (butanesulfonate) (EC 1.14.14.5), encoded by ssuD.
- C00541 [extracellular] + C00001 [cytoplasm] + C00002 [cytoplasm] => C00009 [cytoplasm] + C00080 [cytoplasm] + C00008 [cytoplasm] + C00541 [cytoplasm]. Cobalamin uptake in via ABC transport (EC 3.6.3.33), encoded by yvrA and yvrB and yvrC.
- C00001 [cytoplasm] + C00002 [cytoplasm] + C01413 [cytoplasm] => C01413 [extracellular] + C00009 [cytoplasm] + C00080 [cytoplasm] + C00008 [cytoplasm]. cadmium transport out via ABC system (EC 3.6.3.3, 3.6.3.46, 3.A.3.-.-), encoded by pfeT or cadA.
- C00001 [cytoplasm] + C00002 [cytoplasm] + C00070 [cytoplasm] => C00070 [extracellular] + C00009 [cytoplasm] + C00080 [cytoplasm] + C00008 [cytoplasm]. Copper export via ATPase (EC 3.6.3.-, 3.6.3.4, 3.A.3.-.-), encoded by cutJ or copA.
- cpd11593 [extracellular] + C00001 [cytoplasm] + C00002 [cytoplasm] => C00009 [cytoplasm] + C00080 [cytoplasm] + C00008 [cytoplasm] + cpd11593 [cytoplasm]. Dipeptide transport via ABC system (ala-asp) (EC 3.6.3.23, 3.A.1.5.-), encoded by dppB and dppC and dppD and dppE.
- cpd11592 [extracellular] + C00001 [cytoplasm] + C00002 [cytoplasm] => C00009 [cytoplasm] + C00080 [cytoplasm] + C00008 [cytoplasm] + cpd11592 [cytoplasm]. Dipeptide transport via ABC system (gly-glu), encoded by dppB and dppC and dppD and dppE.
- cpd11591 [extracellular] + C00001 [cytoplasm] + C00002 [cytoplasm] => C00009 [cytoplasm] + C00080 [cytoplasm] + C00008 [cytoplasm] + cpd11591 [cytoplasm]. Dipeptide transport via ABC system (gly-met) (EC 3.6.3.23, 3.A.1.5.-), encoded by dppB and dppC and dppD and dppE.
- cpd11590 [extracellular] + C00001 [cytoplasm] + C00002 [cytoplasm] => C00009 [cytoplasm] + C00080 [cytoplasm] + C00008 [cytoplasm] + cpd11590 [cytoplasm]. Dipeptide transport via ABC system (met-ala) (EC 3.A.1.5.-), encoded by dppB and dppC and dppD and dppE.
- cpd11589 [extracellular] + C00001 [cytoplasm] + C00002 [cytoplasm] => C00009 [cytoplasm] + C00080 [cytoplasm] + C00008 [cytoplasm] + cpd11589 [cytoplasm]. Dipeptide transport via ABC system (gly-asp) (EC 3.6.3.23), encoded by dppB and dppC and dppD and dppE.
- cpd11588 [extracellular] + C00001 [cytoplasm] + C00002 [cytoplasm] => C00009 [cytoplasm] + C00080 [cytoplasm] + C00008 [cytoplasm] + cpd11588 [cytoplasm]. Dipeptide transport via ABC system (gly-pro-L) (EC 3.A.1.5.-), encoded by dppB and dppC and dppD and dppE.
- C01419 [extracellular] + C00001 [cytoplasm] + C00002 [cytoplasm] => C00009 [cytoplasm] + C00080 [cytoplasm] + C00008 [cytoplasm] + C01419 [cytoplasm]. Dipeptide transport via ABC system (cgly) (EC 3.6.3.23, 3.A.1.5.-), encoded by dppB and dppC and dppD and dppE.
- cpd11587 [extracellular] + C00001 [cytoplasm] + C00002 [cytoplasm] => C00009 [cytoplasm] + C00080 [cytoplasm] + C00008 [cytoplasm] + cpd11587 [cytoplasm]. Dipeptide transport via ABC system (ala-gln) (EC 3.6.3.23, 3.A.1.5.-), encoded by dppB and dppC and dppD and dppE.
- cpd11586 [extracellular] + C00001 [cytoplasm] + C00002 [cytoplasm] => C00009 [cytoplasm] + C00080 [cytoplasm] + C00008 [cytoplasm] + cpd11586 [cytoplasm]. Dipeptide transport via ABC system (ala-glu) (EC 3.A.1.5.-), encoded by dppB and dppC and dppD and dppE.
- cpd11585 [extracellular] + C00001 [cytoplasm] + C00002 [cytoplasm] => C00009 [cytoplasm] + C00080 [cytoplasm] + C00008 [cytoplasm] + cpd11585 [cytoplasm]. Dipeptide transport via ABC system (ala-gly) (EC 3.6.3.23, 3.A.1.5.-), encoded by dppB and dppC and dppD and dppE.
- cpd11584 [extracellular] + C00001 [cytoplasm] + C00002 [cytoplasm] => C00009 [cytoplasm] + C00080 [cytoplasm] + C00008 [cytoplasm] + cpd11584 [cytoplasm]. Dipeptide transport via ABC system (ala-his) (EC 3.6.3.23, 3.A.1.5.-), encoded by dppB and dppC and dppD and dppE.
- cpd11583 [extracellular] + C00001 [cytoplasm] + C00002 [cytoplasm] => C00009 [cytoplasm] + C00080 [cytoplasm] + C00008 [cytoplasm] + cpd11583 [cytoplasm]. Dipeptide transport via ABC system (ala-leu) (EC 3.6.3.23, 3.A.1.5.-), encoded by dppB and dppC and dppD and dppE.
- cpd11582 [extracellular] + C00001 [cytoplasm] + C00002 [cytoplasm] => C00009 [cytoplasm] + C00080 [cytoplasm] + C00008 [cytoplasm] + cpd11582 [cytoplasm]. Dipeptide transport via ABC system (ala-thr) (EC 3.A.1.5.-), encoded by dppB and dppC and dppD and dppE.
- cpd11581 [extracellular] + C00001 [cytoplasm] + C00002 [cytoplasm] => C00009 [cytoplasm] + C00080 [cytoplasm] + C00008 [cytoplasm] + cpd11581 [cytoplasm]. Dipeptide transport via ABC system (gly-asn) (EC 3.A.1.5.-), encoded by dppB and dppC and dppD and dppE.
- cpd11580 [extracellular] + C00001 [cytoplasm] + C00002 [cytoplasm] => C00009 [cytoplasm] + C00080 [cytoplasm] + C00008 [cytoplasm] + cpd11580 [cytoplasm]. Dipeptide transport via ABC system (gly-gln) (EC 3.6.3.23, 3.A.1.5.-), encoded by dppB and dppC and dppD and dppE.
- C08275 [extracellular] + C00001 [cytoplasm] + C00002 [cytoplasm] => C00009 [cytoplasm] + C00080 [cytoplasm] + C00008 [cytoplasm] + C08275 [cytoplasm]. Djenkolate transporter via ABC system, no gene assigned.
- C01801 [extracellular] + C00001 [cytoplasm] + C00002 [cytoplasm] => C00009 [cytoplasm] + C00080 [cytoplasm] + C00008 [cytoplasm] + C01801 [cytoplasm]. Deoxyribose transport via ABC system (EC 3.6.3.17), encoded by rbsD and rbsA and rbsC and rbsB.
- C00002 + C01801 => C00008 + C00673 in the cytoplasm. Deoxyribokinase, encoded by rbsK.
- C06231 [extracellular] + C00001 [cytoplasm] + C00002 [cytoplasm] => C00009 [cytoplasm] + C00080 [cytoplasm] + C00008 [cytoplasm] + C06231 [cytoplasm]. ecotine transport in via ABC system, encoded by opuCD and opuCC and opuCB and opuCA.
- cpd11579 [extracellular] + C00001 [cytoplasm] + C00002 [cytoplasm] => C00009 [cytoplasm] + C00080 [cytoplasm] + C00008 [cytoplasm] + cpd11579 [cytoplasm]. ethanesulfonate transport via ABC system, encoded by ssuB and ssuA and ssuC.
- C00007 + C01847 + cpd11579 => C00001 + C00061 + C00084 + C11481 in the cytoplasm. FMNH2-dependent monooxygenase (ethanesulfonate), encoded by ssuD.
- C14818 [extracellular] + C00001 [cytoplasm] + C00002 [cytoplasm] => C00009 [cytoplasm] + C00080 [cytoplasm] + C00008 [cytoplasm] + C14818 [cytoplasm]. iron (II) transport via ABC system, encoded by (feuC and feuB and feuA) or (pbtN and pbtO and pbtP and pbtQ).
- 2 C00158 [extracellular] + C14819 [extracellular] + C00001 [cytoplasm] + C00002 [cytoplasm] => C00009 [cytoplasm] + C00080 [cytoplasm] + C00008 [cytoplasm] + 2 C00158 [cytoplasm] + C14819 [cytoplasm]. iron (III) dicitrate transport via ABC system, encoded by (sxzY and sxzZ and sxzA) or feuV.
- C07597 [extracellular] + C00001 [cytoplasm] + C00002 [cytoplasm] => C00009 [cytoplasm] + C00080 [cytoplasm] + C00008 [cytoplasm] + C07597 [cytoplasm]. Ferroxamine transport via ABC system, encoded by fhuC and fhuG and fhuB and fhuD.
- C01181 [extracellular] + C00001 [cytoplasm] + C00002 [cytoplasm] => C00009 [cytoplasm] + C00080 [cytoplasm] + C00008 [cytoplasm] + C01181 [cytoplasm]. gamma-butyrobetaine transport in via ABC system, encoded by opuAA and opuAB and opuAC.
- cpd11578 [extracellular] + C00001 [cytoplasm] + C00002 [cytoplasm] => C00009 [cytoplasm] + C00080 [cytoplasm] + C00008 [cytoplasm] + cpd11578 [cytoplasm]. hexanesulfonate transport via ABC system, encoded by ssuB and ssuA and ssuC.
- C00007 + C01847 + cpd11578 => C00001 + C00061 + C11481 + cpd15611 in the cytoplasm. FMN-dependent monooxygenase (hexanesulfonate), encoded by ssuD.
- C05123 [extracellular] + C00001 [cytoplasm] + C00002 [cytoplasm] => C00009 [cytoplasm] + C00080 [cytoplasm] + C00008 [cytoplasm] + C05123 [cytoplasm]. Isethionate transport via ABC system, encoded by ssuB and ssuA and ssuC.
- C00007 + C01847 + C05123 => C00001 + C00061 + C11481 + C00266 in the cytoplasm. FMNH2-dependent monooxygenase (EC 1.14.14.5), encoded by ssuD.
- cpd11577 [extracellular] + C00001 [cytoplasm] + C00002 [cytoplasm] => C00009 [cytoplasm] + C00080 [cytoplasm] + C00008 [cytoplasm] + cpd11577 [cytoplasm]. lanthionine transport via ABC system, no gene assigned.
- C00243 [extracellular] + C00001 [cytoplasm] + C00002 [cytoplasm] => C00009 [cytoplasm] + C00080 [cytoplasm] + C00008 [cytoplasm] + C00243 [cytoplasm]. Lactose transport out via ABC system (EC 3.6.3.18), encoded by (yesO and rhgP and rhgQ) or lplB.
- C00506 [extracellular] + C00001 [cytoplasm] + C00002 [cytoplasm] => C00009 [cytoplasm] + C00080 [cytoplasm] + C00008 [cytoplasm] + C00506 [cytoplasm]. cysteate transport via ABC system, encoded by ssuB and ssuA and ssuC.
- C00725 [extracellular] + C00001 [cytoplasm] + C00002 [cytoplasm] => C00009 [cytoplasm] + C00080 [cytoplasm] + C00008 [cytoplasm] + C00725 [cytoplasm]. lipoic acid transport via ABC system, no gene assigned.
- C01835 [extracellular] + C00001 [cytoplasm] + C00002 [cytoplasm] => C00009 [cytoplasm] + C00080 [cytoplasm] + C00008 [cytoplasm] + C01835 [cytoplasm]. Maltotriose transport via ABC system (EC 3.6.3.18), no gene assigned.
- C06232 [extracellular] + C00001 [cytoplasm] + C00002 [cytoplasm] => C00009 [cytoplasm] + C00080 [cytoplasm] + C00008 [cytoplasm] + C06232 [cytoplasm]. molybdate transport via ABC system (EC 3.6.3.29, 3.A.1.8.-), encoded by yvgK and modA and modB.
- cpd11575 [extracellular] + C00001 [cytoplasm] + C00002 [cytoplasm] => C00009 [cytoplasm] + C00080 [cytoplasm] + C00008 [cytoplasm] + cpd11575 [cytoplasm]. MOPS transport via ABC system, encoded by ssuB and ssuA and ssuC.
- C11145 [extracellular] + C00001 [cytoplasm] + C00002 [cytoplasm] => C00009 [cytoplasm] + C00080 [cytoplasm] + C00008 [cytoplasm] + C11145 [cytoplasm]. methanesulfonate transport via ABC system, encoded by ssuB and ssuA and ssuC.
- C00007 + C01847 + C11145 => C00001 + C00061 + C00067 + C11481 in the cytoplasm. FMNH2-dependent monooxygenase (methanesulfonate) (EC 1.14.14.34), encoded by ssuD.
- C00013 [extracellular] + C00001 [cytoplasm] + C00002 [cytoplasm] => C00013 [cytoplasm] + C00009 [cytoplasm] + C00080 [cytoplasm] + C00008 [cytoplasm]. diphosphate transport in via ABC system, no gene assigned.
- C00001 [cytoplasm] + C00002 [cytoplasm] + C01610 [cytoplasm] => C01610 [extracellular] + C00009 [cytoplasm] + C00080 [cytoplasm] + C00008 [cytoplasm]. Puromycin efflux  via ABC system (EC 3.6.3.44), encoded by mdr.
- C14179 [extracellular] + C00001 [cytoplasm] + C00002 [cytoplasm] => C00009 [cytoplasm] + C00080 [cytoplasm] + C00008 [cytoplasm] + C14179 [cytoplasm]. sulfoacetate transport via ABC system, encoded by ssuB and ssuA and ssuC.
- C00007 + C01847 + C14179 => C00001 + C00061 + C00048 + C11481 in the cytoplasm. FMNH2-dependent monooxygenase (sulfoacetate), encoded by ssuD.
- C02086 [extracellular] + C00001 [cytoplasm] + C00002 [cytoplasm] => C00009 [cytoplasm] + C00080 [cytoplasm] + C00008 [cytoplasm] + C02086 [cytoplasm]. thioglycolate transport via ABC system, no gene assigned.
- C00001 + C03274 <=> C00093 + C00116 in the cytoplasm. Glycerophosphodiester phosphodiesterase (Glycerophosphoglycerol) (EC 3.1.4.46), encoded by glpQA or yhdW or glpQ.
- C00002 + C00116 => C00008 + C00093 in the cytoplasm. ATP:glycerol 3-phosphotransferase, encoded by glpK.
- C00093 + cpd11606 => C00111 + C00828 in the cytoplasm. glycerol-3-phosphate dehydrogenase (menaquinone 7) (EC 1.1.99.5), encoded by glpD.
- C00116 [cytoplasm] <=> C00116 [extracellular]. glycerol transport in/out via diffusion reversible, encoded by glpF.
- 2 cpd15538 <=> C00116 + cpd15791 in the cytoplasm. palmitoyl-cardiolipin synthase, encoded by clsA or clsC.
- 2 cpd15536 <=> C00116 + cpd15792 in the cytoplasm. myristoyl-cardiolipin synthase, encoded by clsA or clsC.
- 2 cpd15540 <=> C00116 + cpd15793 in the cytoplasm. stearoyl-cardiolipin synthase, encoded by clsA or clsC.
- 2 cpd15722 <=> C00116 + cpd15794 in the cytoplasm. isoheptadecanoyl-cardiolipin synthase, encoded by clsA or clsC.
- 2 cpd15723 <=> C00116 + cpd15795 in the cytoplasm. anteisoheptadecanoyl-cardiolipin synthase, encoded by clsA or clsC.
- 2 cpd15724 <=> C00116 + cpd15796 in the cytoplasm. isotetradecanoyl-cardiolipin synthase, encoded by clsA or clsC.
- 2 cpd15725 <=> C00116 + cpd15797 in the cytoplasm. isopentadecanoyl-cardiolipin synthase, encoded by clsA or clsC.
- 2 cpd15726 <=> C00116 + cpd15798 in the cytoplasm. anteisopentadecanoyl-cardiolipin synthase, encoded by clsA or clsC.
- 2 cpd15727 <=> C00116 + cpd15799 in the cytoplasm. isohexadecanoyl-cardiolipin synthase, encoded by clsA or clsC.
- C00001 + C01345 => C00009 + C00080 + C01344 in the cytoplasm. nucleoside-triphosphatase (dITP) (EC 3.6.1.15), encoded by rdgB.
- C00001 + C00700 => C00009 + C00080 + C01337 in the cytoplasm. nucleoside-triphosphatase (XTP) (EC 3.6.1.-, 3.6.1.15), encoded by rdgB.
- C00001 + cpd15543 => C00009 + C00080 + cpd15536 in the cytoplasm. phosphatidylglycerol phosphate phosphatase (n-C14:0) (EC 3.1.3.27), no gene assigned.
- C00001 + cpd15545 => C00009 + C00080 + cpd15538 in the cytoplasm. phosphatidylglycerol phosphate phosphatase (n-C16:0) (EC 3.1.3.27), no gene assigned.
- C00001 + cpd15547 => C00009 + C00080 + cpd15540 in the cytoplasm. phosphatidylglycerol phosphate phosphatase (n-C18:0) (EC 3.1.3.27), no gene assigned.
- C00001 + C00203 => C00105 + cpd15390 in the cytoplasm. UDP-N-acetyl-D-galactosamine pyrophosphohydrolase (periplasm) (EC 3.6.1.45), encoded by yunD.
- C00001 + C00043 => C00105 + C04501 in the cytoplasm. UDP-N-acetyl-D-glucosamine pyrophosphohydrolase (periplasm) (EC 3.6.1.45), encoded by yunD.
- C00001 + C00052 => C00105 + C00446 in the cytoplasm. UDPgalactose pyrophosphohydrolase (EC 3.6.1.45), encoded by yunD.
- C00001 + C00167 => C00105 + C05385 in the cytoplasm. UDP-D-glucuronate pyrophosphohydrolase (periplasm) (EC 3.6.1.45), encoded by yunD.
- C00001 + C06188 => C00668 + C02323 in the cytoplasm. Salicin 6-phosphate glucohydrolase, encoded by bglA.
- cpd15471 [extracellular] + C00001 [cytoplasm] + C00002 [cytoplasm] => C00009 [cytoplasm] + C00080 [cytoplasm] + C00008 [cytoplasm] + cpd15471 [cytoplasm]. rxn10072, encoded by opuAA and opuAB and opuAC.
- C10172 [extracellular] + C00001 [cytoplasm] + C00002 [cytoplasm] => C00009 [cytoplasm] + C00080 [cytoplasm] + C00008 [cytoplasm] + C10172 [cytoplasm]. proline betaine transport in via ABC system, encoded by opuAA and opuAB and opuAC.
- C00001 + cpd15716 => C00009 + C00080 + cpd15722 in the cytoplasm. isoheptadecanoyl-Phosphatidylglycerophosphate phosphohydrolase (EC 3.1.3.27), no gene assigned.
- C00001 + cpd15717 => C00009 + C00080 + cpd15723 in the cytoplasm. anteisoheptadecanoyl-Phosphatidylglycerophosphate phosphohydrolase (EC 3.1.3.27), no gene assigned.
- C00001 + cpd15718 => C00009 + C00080 + cpd15724 in the cytoplasm. isotetradecanoyl-Phosphatidylglycerophosphate phosphohydrolase (EC 3.1.3.27), no gene assigned.
- C00001 + cpd15719 => C00009 + C00080 + cpd15725 in the cytoplasm. isopentadecanoyl-Phosphatidylglycerophosphate phosphohydrolase (EC 3.1.3.27), no gene assigned.
- C00001 + cpd15720 => C00009 + C00080 + cpd15726 in the cytoplasm. anteisopentadecanoyl-Phosphatidylglycerophosphate phosphohydrolase (EC 3.1.3.27), no gene assigned.
- C00001 + cpd15721 => C00009 + C00080 + cpd15727 in the cytoplasm. isohexadecanoyl-Phosphatidylglycerophosphate phosphohydrolase (EC 3.1.3.27), no gene assigned.
- C00001 [cytoplasm] + C00002 [cytoplasm] + C00703 [cytoplasm] => C00703 [extracellular] + C00009 [cytoplasm] + C00080 [cytoplasm] + C00008 [cytoplasm]. Mercury (Hg+2) ABC transporter, encoded by cadA or pfeT.
- C00001 [cytoplasm] + C00002 [cytoplasm] + C06696 [cytoplasm] => C06696 [extracellular] + C00009 [cytoplasm] + C00080 [cytoplasm] + C00008 [cytoplasm]. Lead (Pb+2) ABC transporter, encoded by cadA or pfeT.
- C00037 [extracellular] + C00001 [cytoplasm] + C00002 [cytoplasm] => C00009 [cytoplasm] + C00080 [cytoplasm] + C00008 [cytoplasm] + C00037 [cytoplasm]. glycine transport via ABC system (EC 3.6.3.21), encoded by opuAA and opuAB and opuAC.
- C11536 <=> C00074 + C11481 in the cytoplasm. (2R)-O-phospho-3-sulfolactate sulfo-lyase, encoded by slpS.
- C01083 [extracellular] + C00074 [cytoplasm] => C00022 [cytoplasm] + C00689 [cytoplasm]. trehalose transport via PEP:Pyr PTS, encoded by ptsH and ptsI and treP.
- C00267 [extracellular] + C00074 [cytoplasm] => C00022 [cytoplasm] + C00668 [cytoplasm]. Glucose-phosphotransferase (PTS) system, encoded by (ptsG and ptsH and ptsI) or (malP and ptsH and ptsI) or (murP and ptsH and ptsI) or (ptsJ and ptsH and ptsI) or (ypqE and ptsH and ptsI).
- C00140 [extracellular] + C00074 [cytoplasm] => C00022 [cytoplasm] + C00357 [cytoplasm]. N-Acetyl-D-glucosamine transport via PEP:Pyr PTS, encoded by ptsH and ptsI and nagP.
- C06186 [extracellular] + C00074 [cytoplasm] => C00022 [cytoplasm] + C06187 [cytoplasm]. arbutin transport via PEP:Pyr PTS, encoded by ptsH and ptsI and bglP.
- C00185 [extracellular] + C00074 [cytoplasm] => C00022 [cytoplasm] + C04534 [cytoplasm]. cellobiose transport via PEP:Pyr PTS, encoded by (ywbA and licA and licB) or (licA and licC and licB) or (gmuB and gmuA and gmuC).
- C00095 [extracellular] + C00074 [cytoplasm] => C00022 [cytoplasm] + C01094 [cytoplasm]. D-fructose transport via PEP:Pyr PTS, encoded by (ptsH and fruA and levG) or (ptsH and levG and levF and levE and levD).
- C00002 + C01094 => C00008 + C05378 in the cytoplasm. ATP:D-fructose-1-phosphate 6-phosphotransferase, encoded by fruK.
- C01697 [extracellular] + C00074 [cytoplasm] => C00022 [cytoplasm] + C06311 [cytoplasm]. Galactitol transport via PEP:Pyr PTS, no gene assigned.
- C00329 [extracellular] + C00074 [cytoplasm] => C00022 [cytoplasm] + C00352 [cytoplasm]. D-glucosamine transport via PEP:Pyr PTS, encoded by ptsH and ptsI and gamP.
- C06156 <=> C00352 in the cytoplasm. D-Glucosamine 1-phosphate 1,6-phosphomutase, encoded by glmM.
- C00352 [extracellular] <=> C00352 [cytoplasm]. D-glucosamine 6-phosphate reversible uniport, no gene assigned.
- C00208 [extracellular] + C00074 [cytoplasm] => C00022 [cytoplasm] + C02995 [cytoplasm]. maltose transport via PEP:Pyr PTS, encoded by ptsH and ptsI and malP.
- C00159 [extracellular] + C00074 [cytoplasm] => C00022 [cytoplasm] + C00275 [cytoplasm]. D-mannose transport via PEP:Pyr PTS, encoded by manP and ptsH and ptsI.
- C00392 [extracellular] + C00074 [cytoplasm] => C00022 [cytoplasm] + C00644 [cytoplasm]. mannitol transport via PEP:Pyr PTS, encoded by ptsH and ptsI and mtlA.
- C01451 [extracellular] + C00074 [cytoplasm] => C00022 [cytoplasm] + C06188 [cytoplasm]. salicin transport via PEP:Pyr PTS, encoded by ptsH and ptsI and bglP.
- C00089 [extracellular] + C00074 [cytoplasm] => C00022 [cytoplasm] + C16688 [cytoplasm]. sucrose transport via PEP:Pyr PTS, encoded by ptsH and ptsI and sacP.
- C00224 + C00342 => C00020 + C11481 + C00343 in the cytoplasm. APSPTi, encoded by cysH or yitB.
- C00080 [extracellular] + C00088 [cytoplasm] => C00088 [extracellular] + C00080 [cytoplasm]. nitrite transport out via proton antiport, encoded by narK.
- C00077 [extracellular] + C00080 [extracellular] => C00080 [cytoplasm] + C00077 [cytoplasm]. ornithine transport in via proton symport, encoded by lysP.
- C00080 [extracellular] + C03570 [extracellular] => C00080 [cytoplasm] + C03570 [cytoplasm]. D-Mannosamine transport in via proton symport, no gene assigned.
- C00080 [extracellular] + C00378 [extracellular] => C00080 [cytoplasm] + C00378 [cytoplasm]. Thiamine transport in via proton symport, encoded by pucI or pbuG or pbuO.
- C00002 + C01081 => C00068 + C00008 in the cytoplasm. ATP:thiamin-phosphate phosphotransferase, encoded by thiL.
- C00238 [extracellular] <=> C00238 [cytoplasm]. Potassium uptake (EC 1.A.1.-.-), encoded by mscT or mscC.
- C00818 => C00001 + C03921 in the cytoplasm. D-glucarate hydro-lyase, encoded by gudD.
- C00885 => C00022 + C00805 in the cytoplasm. rxn04454, encoded by splB.
- C00129 + C00448 => C00013 + C00353 in the cytoplasm. trans,trans-Farnesyl-diphosphate:isopentenyl-diphosphate, encoded by hepT and hepS.
- 2 C00353 => C00013 + C03427 in the cytoplasm. Geranylgeranyl-diphosphate:geranylgeranyl-diphosphate, encoded by farP.
- C03427 => C00013 + C05421 in the cytoplasm. prephytoene diphosphate:geranylgeranyl-diphosphate, encoded by farP.
- C03427 => C00013 + C05413 in the cytoplasm. prephytoene diphosphate:geranylgeranyl-diphosphate, encoded by farP.
- C00129 + C00353 => C00013 + C04217 in the cytoplasm. GGTT, encoded by hepT and hepS.
- C00129 + C04217 => C00013 + C01230 in the cytoplasm. PPTT, encoded by hepT and hepS.
- C00129 + C01230 => C00013 + C04216 in the cytoplasm. trans-hexaprenyltranstransferase, encoded by hepT and hepS.
- C00002 + C00062 => C00080 + C00008 + C05945 in the cytoplasm. ATP:L-arginine N-phosphotransferase, no gene assigned.
- C00002 + C00062 + C01636 => C00013 + C00020 + C02163 in the cytoplasm. L-Arginine:tRNA(Arg) ligase (AMP-forming), encoded by argS.
- C00430 <=> C03741 in the cytoplasm. (S)-4-Amino-5-oxopentanoate 4,5-aminomutase, encoded by hemL or gsaB.
- C04039 => C00001 + C00141 in the cytoplasm. (R)-2,3-Dihydroxy-3-methylbutanoate hydro-lyase, encoded by ilvD.
- C00024 + C04419 <=> C00083 + C06250 in the cytoplasm. Acetyl-CoA:carbon-dioxide ligase (ADP-forming), encoded by accD and accA.
- C00002 + C00288 + C06250 => C00009 + C00080 + C00008 + C04419 in the cytoplasm. biotin-carboxyl-carrier-protein:carbon-dioxide ligase (ADP-forming), encoded by accB and accC and birA.
- C00024 + C06156 => C00080 + C00010 + C04501 in the cytoplasm. Acetyl-CoA:D-glucosamine-1-phosphate N-acetyltransferase, encoded by glmU.
- C00024 + C02720 => C00010 + C16684 in the cytoplasm. Acetyl-CoA:N-hydroxyarylamine O-acetyltransferase, encoded by yvcN.
- C00024 + C17962 => C00010 + C17949 in the cytoplasm. acetyl-CoA:demethylphosphinothricin N-acetyltransferase, encoded by ywnH.
- C00024 + C00315 => C00080 + C00010 + C00612 in the cytoplasm. Spermidine acetyltransferase (EC 2.3.1.57), encoded by bltD.
- 2 C00024 + C00750 => 2 C00080 + 2 C00010 + C03413 in the cytoplasm. Spermidine acetyltransferase (spermine) (EC 2.3.1.57), encoded by bltD.
- C00810 [extracellular] <=> C00810 [cytoplasm]. T00251, no gene assigned.
- C01769 [extracellular] <=> C01769 [cytoplasm]. T00252, no gene assigned.
- C00283 [extracellular] <=> C00283 [cytoplasm]. h2s transport (diffusion), no gene assigned.
- C00089 <=> C01742 in the cytoplasm. Sucrose glucosylmutase, no gene assigned.
- C06892 [extracellular] <=> C06892 [cytoplasm]. T00249, no gene assigned.
- C00005 + C03287 => C00009 + C00006 + C01165 in the cytoplasm. L-Glutamate-5-semialdehyde:NADP+ 5-oxidoreductase (phosphorylationg), encoded by proA.
- C06006 <=> C14463 in the cytoplasm. (S)-2-Aceto-2-hydroxybutanoate:NADP+ oxidoreductase (isomerizing), encoded by ilvC.
- C00002 + C00065 + C01650 => C00013 + C00020 + C02553 in the cytoplasm. L-Serine:tRNA(Ser) ligase (AMP-forming), encoded by serS.
- C00002 + C00065 + C16636 => C00013 + C00020 + C06481 in the cytoplasm. rxn11747, encoded by serS.
- C00065 + cpd15423 => C00080 + C00055 + cpd15553 in the cytoplasm. Phosphatidylserine syntase (n-C14:0) (EC 2.7.8.8), encoded by pssA.
- C00002 + C00362 => C00008 + C00361 in the cytoplasm. ATP:(d)GMP phosphotransferase, encoded by gmk.
- C04666 => C00001 + C01267 in the cytoplasm. D-erythro-1-(Imidazol-4-yl)glycerol 3-phosphate hydro-lyase, encoded by hisB.
- C00119 + C00295 => C00013 + C01103 in the cytoplasm. Orotidine-5'-phosphate:pyrophosphate phosphoribosyltransferase, encoded by pyrE.
- C00246 [extracellular] <=> C00246 [cytoplasm]. T00248, no gene assigned.
- C00086 [extracellular] <=> C00086 [cytoplasm]. Urea transport via facilitate diffusion, no gene assigned.
- C00842 => C00001 + C11907 in the cytoplasm. dTDPglucose 4,6-hydro-lyase, encoded by spsJ.
- C11907 <=> C00688 in the cytoplasm. dTDP-4-dehydro-6-deoxy-D-glucose 3,5-epimerase, encoded by spsL.
- C00002 + C00407 + C01644 => C00013 + C00020 + C03127 in the cytoplasm. L-Isoleucine:tRNA(Ile) ligase (AMP-forming), encoded by ileS.
- C00002 + C00123 + C01645 => C00013 + C00020 + C02047 in the cytoplasm. L-Leucine:tRNA(Leu) ligase (AMP-forming), encoded by leuS.
- C00002 + C01647 + C05335 => C00013 + C00020 + C05336 in the cytoplasm. Selenomethionine:tRNAMet ligase (AMP-forming), encoded by metS.
- C00002 + C00078 + C01652 => C00013 + C00020 + C03512 in the cytoplasm. L-Tryptophan -tRNA(Trp) ligase (AMP-forming), encoded by trpS.
- C00002 + C00082 + C00787 => C00013 + C00020 + C02839 in the cytoplasm. L-Tyrosine:tRNA(Tyr) ligase (AMP-forming), encoded by tyrS or tyrZ.
- C00002 + C00183 + C01653 => C00013 + C00020 + C02554 in the cytoplasm. L-Valine:tRNAVal ligase (AMP-forming), encoded by valS.
- C00029 <=> C00052 in the cytoplasm. UDPglucose 4-epimerase, encoded by galE.
- C00043 <=> C00203 in the cytoplasm. UDP-N-acetyl-D-glucosamine 4-epimerase, encoded by galE or ytcB.
- C00043 <=> C01170 in the cytoplasm. UDP-N-acetyl-D-glucosamine 2-epimerase, encoded by mnaA.
- C00029 => C00001 + C04089 in the cytoplasm. UDPglucose 4,6-hydro-lyase, encoded by spsMn.
- C00002 + C00455 => C00013 + C00003 in the cytoplasm. ATP:nicotinamide-nucleotide adenylyltransferase, encoded by nadD.
- C00182 [extracellular] <=> C00182 [cytoplasm]. Glycogen transport in, no gene assigned.
- C00718 <=> C00182 in the cytoplasm. 1,4-alpha-glucan branching enzyme (EC 2.4.1.18), encoded by glgB.
- C00091 + C00263 => C00010 + C01118 in the cytoplasm. Succinyl-CoA:L-homoserine O-succinyltransferase, encoded by metAA.
- 2 C00704 => C00027 + C00007 in the cytoplasm. Superoxide:superoxide oxidoreductase, encoded by sodF or sodC or sodA.
- C00007 + C00337 => C00027 + C00295 in the cytoplasm. (S)-Dihydroorotate:oxygen oxidoreductase, encoded by pyrK and pyrD.
- C00007 + 2 C00630 => 2 C00001 + 2 C03460 in the cytoplasm. 2-Methylpropanoyl-CoA:oxygen 2,3-oxidoreductase (EC 1.3.99.2), encoded by mmgC.
- C00007 + 2 C15980 => 2 C00001 + 2 C03345 in the cytoplasm. (S)-2-methylbutanoyl-CoA:oxygen 2,3-oxidoreductase (EC 1.3.99.2), encoded by mmgC.
- C00007 [extracellular] <=> C00007 [cytoplasm]. O2 transport via diffusion, no gene assigned.
- C00817 => C00001 + C00204 in the cytoplasm. D-Altronate hydro-lyase, encoded by uxaA.
- C04076 => C00001 + C00080 + C00450 in the cytoplasm. 2-Aminoadipate 6-semialdehyde, no gene assigned.
- C03239 => C00001 + C00080 + C04092 in the cytoplasm. 6-Amino-2-oxohexanoate cyclation, no gene assigned.
- C03871 => C00001 + C00080 + C03972 in the cytoplasm. rxn03012, no gene assigned.
- C04053 <=> C04349 in the cytoplasm. 5-Dehydro-4-deoxy-D-glucuronate ketol-isomerase, encoded by kduI.
- C06007 => C00001 + C00671 in the cytoplasm. (R)-2,3-Dihydroxy-3-methylpentanoate hydro-lyase, encoded by ilvD.
- C07478 <=> C07479 in the cytoplasm. 2-Hydroxy-5-methyl-cis,cis-muconate 2-Oxo-5-methyl-cis-muconate, encoded by hmtB.
- C00514 => C00001 + C00204 in the cytoplasm. D-mannonate hydro-lyase, encoded by uxuA.
- C16519 => C00022 + C05817 in the cytoplasm. 2-succinyl-6-hydroxy-2,4-cyclohexadiene-1-carboxylate synthase, encoded by menH.
- C14819 [extracellular] => C14819 [cytoplasm]. FE3t4, encoded by efeB and efeM.
- C00532 [extracellular] <=> C00532 [cytoplasm]. L-arabinitol transport via passive diffusion, no gene assigned.
- cpd11598 [cytoplasm] <=> cpd11598 [extracellular]. antimonite  transporter via uniport (EC 2.A.59.-.-), no gene assigned.
- C00216 [extracellular] <=> C00216 [cytoplasm]. D-arabinose reversible transport, no gene assigned.
- C00216 <=> C00309 in the cytoplasm. D-Arabinose ketol-isomerase, no gene assigned.
- C00002 + C00309 => C00008 + C00199 in the cytoplasm. ATP:D-ribulose 5-phosphotransferase, encoded by araB.
- cpd01048 [cytoplasm] => cpd01048 [extracellular]. Arsenate transporter, encoded by arsB or ywrK or arsF.
- C00305 [extracellular] => C00305 [cytoplasm]. magnesium transport in/out via permease (no H+) (EC 1.A.35.-.-), encoded by mgtE or yqxL or yfjQ.
- C00247 [extracellular] <=> C00247 [cytoplasm]. L-sorbose reversible transport, no gene assigned.
- cpd15385 <=> cpd15388 in the cytoplasm. L-alanyl-gamma-glutamate epimerase (EC 5.1.1.-, 5.1.1.20), encoded by aeeB.
- C01722 [extracellular] <=> C01722 [cytoplasm]. L-sorbitol transport via passive diffusion, encoded by gutP.
- C06007 => C00001 + C06008 in the cytoplasm. dihydroxy-acid dehydratase (2,3-dihydroxy-3-methylpentanoate) (EC 4.2.1.9), encoded by ilvD.
- C00175 [extracellular] => C00175 [cytoplasm]. cobalt transport in/out via permease (no H+), encoded by yfjQ or yqxL.
- C05332 [extracellular] <=> C05332 [cytoplasm]. Phenethylamine transport in via proton symport, no gene assigned.
- cpd16488 => 5.78e-05 cpd15536 + 5.33e-05 cpd15538 + 4.95e-05 cpd15540 + 6.06e-05 cpd15529 + 5.57e-05 cpd15531 + 5.15e-05 cpd15533 + 5.35e-05 cpd15696 + 5.33e-05 cpd15727 + 2.85e-05 cpd15799 + 5.35e-05 cpd15695 + 6.06e-05 cpd15697 + 5.8e-05 cpd15698 + 5.8e-05 cpd15699 + 5.57e-05 cpd15700 + 5.14e-05 cpd15722 + 5.14e-05 cpd15723 + 5.78e-05 cpd15724 + 5.55e-05 cpd15725 + 5.55e-05 cpd15726 + 2.85e-05 cpd15791 + 3.11e-05 cpd15792 + 2.63e-05 cpd15793 + 2.74e-05 cpd15794 + 2.74e-05 cpd15795 + 2.97e-05 cpd15797 + 2.97e-05 cpd15798 in the cytoplasm. Generic lipid content reaction, no gene assigned.
- C00898 [extracellular] <=> C00898 [cytoplasm]. T00245, no gene assigned.
- C01613 [extracellular] <=> C01613 [cytoplasm]. T00247, no gene assigned.
- cpd16500 [extracellular] <=> cpd16500 [cytoplasm]. T00250, no gene assigned.
- C19891 [extracellular] <=> C19891 [cytoplasm]. T00253, no gene assigned.
- C06153 [extracellular] <=> C06153 [cytoplasm]. T00254, no gene assigned.
- C00167 <=> C02330 in the cytoplasm. UDPglucuronate 5'-epimerase, encoded by ytcB.
- C00002 + C00214 => C00008 + C00364 in the cytoplasm. ATP:thymidine 5'-phosphotransferase, encoded by tdk.
- C00002 + C00221 => C00008 + C01172 in the cytoplasm. ATP:D-glucose 6-phosphotransferase, encoded by glcK.
- C00002 + C00239 => C00008 + C00705 in the cytoplasm. ATP:CMP phosphotransferase, encoded by cmk.
- C00002 + C00263 => C00008 + C01102 in the cytoplasm. ATP:L-homoserine O-phosphotransferase, encoded by thrB.
- C00002 + C05382 => C00008 + C00447 in the cytoplasm. ATP:Sedoheptulose 7-phosphate 1-phosphotransferase, encoded by pfkA.
- C00002 + C00288 + C00100 => C00009 + C00080 + C00008 + C00683 in the cytoplasm. Propanoyl-CoA:carbon-dioxide ligase (ADP-forming), encoded by yqjD.
- C00002 + C00312 => C00008 + C06441 in the cytoplasm. ATP:L-rhamnulose 1-phosphotransferase, encoded by rhaB.
- C00002 + C03479 => C00009 + C00008 + C00445 in the cytoplasm. 5-Formyltetrahydrofolate cyclo-ligase (ADP-forming), encoded by folN.
- C00002 + C00493 => C00008 + C03175 in the cytoplasm. ATP:shikimate 3-phosphotransferase, encoded by aroK.
- C00507 <=> C00861 in the cytoplasm. L-Rhamnose ketol-isomerase, encoded by rhaA.
- C00002 + C00861 => C00008 + C01131 in the cytoplasm. ATP:L-rhamnulose 1-phosphotransferase, encoded by rhaB.
- C00002 + C04556 => C00008 + C04752 in the cytoplasm. ATP:4-amino-2-methyl-5-phosphomethylpyrimidine phosphotransferase, encoded by thiD or pdxK.
- 7 C00129 + C11356 => 7 C00013 + C04574 in the cytoplasm. di-trans,poly-cis-Decaprenyl-diphosphate:isopentenyl-diphosphate, encoded by uppS.
Boundary reactions, extracellular, both ways: C00001; C00009; C00011; C00014; C00059; C00076; C00080; C00238; C00251; C00305; C01330; C14819.
Boundary reactions, extracellular, enters the system: C00007.
Boundary reactions, extracellular, leaves the system: C00013; C00020; C00022; C00025; C00026; C00032; C00033; C00034; C00037; C00038; C00041; C00042; C00047; C00048; C00049; C00055; C00058; C00062; C00064; C00065; C00070; C00073; C00074; C00077; C00078; C00082; C00086; C00088; C00089; C00093; C00095; C00097; C00099; C00103; C00105; C00106; C00114; C00116; C00120; C00121; C00122; C00123; C00124; C00133; C00135; C00137; C00140; C00144; C00147; C00148; C00149; C00152; C00158; C00159; C00160; C00163; C00164; C00169; C00175; C00181; C00182; C00183; C00184; C00185; C00186; C00188; C00189; C00191; C00197; C00204; C00208; C00212; C00214; C00216; C00217; C00242; C00243; C00244; C00245; C00247; C00253; C00255; C00257; C00259; C00262; C00267; C00270; C00275; C00283; C00291; C00294; C00299; C00327; C00329; C00333; C00334; C00345; C00346; C00352; C00364; C00366; C00378; C00380; C00385; C00387; C00392; C00407; C00469; C00475; C00487; C00491; C00492; C00497; C00504; C00506; C00507; C00530; C00532; C00536; C00541; C00552; C00559; C00588; C00601; C00631; C00636; C00645; C00668; C00703; C00719; C00721; C00725; C00740; C00794; C00818; C00855; C00864; C00879; C00881; C00919; C00946; C00988; C01005; C01019; C01040; C01081; C01083; C01181; C01367; C01368.
Boundary reactions, extracellular, leaves the system: C01413; C01419; C01451; C01487; C01610; C01697; C01722; C01742; C01762; C01801; C01835; C01879; C02086; C02323; C02350; C02353; C02354; C02355; C02466; C02532; C03031; C03044; C03089; C03104; C03570; C03619; C05123; C05332; C05345; C05402; C05776; C05822; C05945; C06186; C06193; C06228; C06231; C06232; C06369; C06468; C06696; C06697; C07597; C08240; C08275; C08325; C10172; C11145; C11458; C11459; C11546; C12147; C14179; C14818; cpd01048; cpd11575; cpd11577; cpd11578; cpd11579; cpd11580; cpd11581; cpd11582; cpd11583; cpd11584; cpd11585; cpd11586; cpd11587; cpd11588; cpd11589; cpd11590; cpd11591; cpd11592; cpd11593; cpd11595; cpd11596; cpd11597; cpd11598; cpd11599; cpd15471; cpd15585; C00079; C00898; C00134; C01613; C00246; C06892; cpd16500; C00810; C01769; C19891; C06153.
Boundary reactions, cytoplasm, enters the system: C00132.